1898206.0 (lanl/friendlyNets), a genome-scale metabolic model of Spirochaetaceae bacterium: subsystems with one or two reactions
The model file names no subsystems; reactions are grouped by the subsystem or pathway that their identifiers have in BiGG, VMH, KEGG or MetaCyc, so a group may be only a fragment of its pathway.

Biosynthesis of siderophore group nonribosomal peptides
1. Isochorismate pyruvate-hydrolase (rxn02177_c0), EC 3.3.2.1
   H2O + Isochorismate => Pyruvate + 2,3-Dihydroxy-2,3-dihydrobenzoate  (cytosol)
   Genes: UCF97502.1

Benzoate degradation
1. (S)-3-Hydroxybutanoyl-CoA:NADP+ oxidoreductase (rxn01452_c0), EC 1.1.1.157
   NADP + (S)-3-Hydroxybutyryl-CoA <=> NADPH + Acetoacetyl-CoA + H+  (cytosol)
   Genes: UCF98059.1 or UCF98061.1

glycerol-3-phosphate to cytochrome bo oxidase electron transfer
1. sn-glycerol 3-phosphate:ubiquinone-8 oxidoreductase (rxn08556_c0), EC 1.1.5.3, 1.1.99.5
   Glycerol-3-phosphate + Ubiquinone-8 => Glycerone-phosphate + Ubiquinol-8  (cytosol)
   Genes: UCG00243.1
2. anaerobic glycerol-3-phosphate dehydrogenase (rxn08558_c0), EC 1.1.5.3, 1.1.99.5
   Glycerol-3-phosphate + 2-Demethylmenaquinone 8 => Glycerone-phosphate + 2-Demethylmenaquinol 8  (cytosol)
   Genes: UCG00243.1

(aminomethyl)phosphonate degradation
1. diphosphate phosphohydrolase (rxn00001_c0), EC 3.6.1.1
   H2O + PPi => 2 Phosphate + H+  (cytosol)
   Genes: UCF99456.1

D-arabinose degradation II
1. D-arabinose aldose-ketose-isomerase (rxn01152_c0), EC 5.3.1.3
   D-Arabinose <=> D-Ribulose  (cytosol)
   Genes: UCF99214.1

Taurine and hypotaurine metabolism
1. ATP:acetate phosphotransferase (rxn00225_c0), EC 2.7.2.1, 2.7.2.15
   ATP + Acetate <=> Acetylphosphate + ADP  (cytosol)
   Genes: UCF96762.1
2. acetyl-CoA:phosphate acetyltransferase (rxn00173_c0), EC 2.3.1.8
   Phosphate + Acetyl-CoA <=> CoA + Acetylphosphate  (cytosol)
   Genes: UCF99565.1

2-deoxy-D-glucose 6-phosphate degradation
1. 2-deoxy-D-gluconate 3-dehydrogenase (rxn02842_c0), EC 1.1.1.125
   2-Deoxy-D-gluconate + NAD <=> 3-Dehydro-2-deoxy-D-gluconate + NADH + H+  (cytosol)
   Genes: UCF99537.1

Cyanoamino acid metabolism
1. (5-Glutamyl)-peptide:amino-acid 5-glutamyltransferase (rxn02791_c0), EC 2.3.2.2
   L-3-Cyanoalanine + L-Glutamate <=> gamma-Glutamyl-beta-cyanoalanine + H2O  (cytosol)
   Genes: UCG00087.1

L-lysine biosynthesis I
1. L-Aspartate-4-semialdehyde hydro-lyase (adding pyruvate and cyclizing) (rxn01644_c0), EC 4.2.1.52
   L-Aspartate4-semialdehyde + Pyruvate => Dihydrodipicolinate + 2 H2O + H+  (cytosol)
   Genes: UCG00003.1 or UCF96197.1 or UCF95872.1 or UCF95870.1

Carbon fixation in photosynthetic organisms
1. Sedoheptulose 1,7-bisphosphate D-glyceraldehyde-3-phosphate-lyase (rxn01334_c0), EC 4.1.2.-, 4.1.2.13
   Sedoheptulose 1,7-bisphosphate <=> D-Erythrose4-phosphate + Glycerone-phosphate  (cytosol)
   Genes: UCF97085.1 or UCF96516.1 or UCF98330.1 or UCF95873.1 or UCF97865.1
2. D-Fructose 6-phosphate:D-glyceraldehyde-3-phosphate glycolaldehyde transferase (rxn00785_c0), EC 2.2.1.1
   D-fructose-6-phosphate + Glyceraldehyde3-phosphate <=> D-Xylulose5-phosphate + D-Erythrose4-phosphate  (cytosol)
   Genes: UCF98376.1 or UCF98982.1 or UCF98807.1 or UCF98174.1 or UCG00170.1 or UCF97086.1 or UCF99609.1 or UCF98375.1 or UCF98173.1 or UCF98981.1

Aminobenzoate degradation
1. Acylamide aminohydrolase (rxn03869_c0), EC 3.5.1.4
   Benzamide + H2O => Benzoate + NH3  (cytosol)
   Genes: UCF97764.1

Synthesis and degradation of ketone bodies
1. acetyl-CoA:acetoacetyl-CoA C-acetyltransferase (thioester-hydrolysing, carboxymethyl-forming) (rxn01454_c0), EC 2.3.3.10, 4.1.3.5
   H2O + Acetyl-CoA + Acetoacetyl-CoA => HMG-CoA + CoA + H+  (cytosol)
   Genes: UCF98253.1

Lipoic acid metabolism
1. ATP:lipoate adenylyltransferase (rxn07584_c0), EC 2.7.7.63
   Lipoate + ATP => Lipoyl-AMP + PPi  (cytosol)
   Genes: UCF96436.1
2. ATP:lipoate adenylyltransferase (rxn15699_c0), EC 2.7.7.63
   (R)-Lipoic acid + ATP => PPi + Lipoyl-AMP  (cytosol)
   Genes: UCF96436.1

superoxide radicals degradation
1. Superoxide:superoxide oxidoreductase (rxn00206_c0), EC 1.15.1.1
   O2 + H2O2 => 2 O2- + 2 H+  (cytosol)
   Genes: UCF99412.1 or UCF95899.1

Ascorbate and aldarate metabolism
1. L-ascorbate 6-phosphate lactonase (rxn07492_c0), EC 3.1.1.-
   L-Ascorbate 6-phosphate + H2O => 3-keto-L-gulonate-6-phosphate  (cytosol)
   Genes: UCF98062.1

choline-O-sulfate degradation
1. Choline sulfate sulfohydrolase (rxn00756_c0), EC 3.1.6.6
   Choline sulfate + H2O => Sulfate + H+ + Choline  (cytosol)
   Genes: UCF98065.1 or UCF99202.1 or UCF99451.1 or UCF96115.1

Lysine degradation
1. L-Lysine 2,3-aminomutase (rxn00321_c0), EC 5.4.3.2
   L-Lysine <=> L-beta-Lysine  (cytosol)
   Genes: UCF96794.1
2. 6-Amino-2-oxohexanoate cyclation (rxn02916_c0)
   2-Oxo-6-aminocaproate => delta1-Piperideine-2-carboxylate + H2O + H+  (cytosol)

Aminoacyl-tRNA biosynthesis
1. L-Proline:tRNA(Pro) ligase (AMP-forming) (rxn06445_c0), EC 6.1.1.15
   tRNA(Pro) + ATP + L-Proline => L-Prolyl-tRNA(Pro) + PPi + AMP + 2 H+  (cytosol)
   Genes: UCF98148.1

rubber biosynthesis
1. Farnesyl diphosphate:Isopentenyl diphosphate farnesyl cistransferase (rxn03843_c0), EC 2.5.1.-
   Isopentenyldiphosphate + Farnesyldiphosphate => trans,trans,cis-Geranylgeranyl diphosphate + PPi + H+  (cytosol)
   Genes: UCF96221.1

glycerol degradation V
1. Phosphoenolpyruvate:glycerone phosphotransferase (rxn00745_c0), EC 2.7.1.121
   Glycerone + Phosphoenolpyruvate <=> Pyruvate + Glycerone-phosphate  (cytosol)
   Genes: UCF99471.1 or UCF99473.1 or UCF99473.1 or UCF99473.1 or UCF99473.1 or UCF99472.1

Glutathione metabolism
1. glutathione gamma-glutamylaminopeptidase (rxn00350_c0), EC 2.3.2.2, 3.4.19.13
   GSH + H2O <=> L-Glutamate + Cys-Gly  (cytosol)
   Genes: UCG00087.1
2. L-cysteinylglycine dipeptidase (rxn00650_c0), EC 3.4.11.1, 3.4.11.2, 3.4.11.23
   H2O + Cys-Gly <=> Glycine + L-Cysteine  (cytosol)
   Genes: UCF98598.1 or UCF98944.1

heterolactic fermentation
1. rxn11040 (rxn11040_c0), EC 1.1.1.343, 1.1.1.44
   6-Phospho-D-gluconate + NAD => NADH + CO2 + D-Ribulose5-phosphate  (cytosol)
   Genes: UCF99698.1

Biotin metabolism
1. S-Adenosyl-L-methionine:8-amino-7-oxononanoate aminotransferase (rxn02312_c0), EC 2.6.1.62
   8-Amino-7-oxononanoate + S-Adenosyl-L-methionine <=> 7-8-Diaminononanoate + S-Adenosyl-4-methylthio-2-oxobutanoate  (cytosol)
   Genes: UCF96835.1

D-Alanine metabolism
1. alanine racemase (rxn00283_c0), EC 5.1.1.1
   L-Alanine <=> D-Alanine  (cytosol)
   Genes: UCF98586.1 or UCF98887.1
2. D-AlanineD-Alanine ligase (ADP-forming) (rxn00851_c0), EC 6.3.2.4
   ATP + 2 D-Alanine => ADP + Phosphate + H+ + Ala-Ala  (cytosol)
   Genes: UCF99968.1 or UCG00230.1 or UCF96795.1

Thiamine metabolism
1. ATP:thiamine diphosphotransferase (rxn00440_c0), EC 2.7.6.2
   Thiamin + ATP => AMP + TPP + H+  (cytosol)
   Genes: UCF98952.1
2. 1-Deoxy-D-xylulose-5-phosphate pyruvate-lyase (carboxylating) (rxn03909_c0), EC 2.2.1.7
   Pyruvate + H+ + Glyceraldehyde3-phosphate => CO2 + 1-deoxy-D-xylulose5-phosphate  (cytosol)
   Genes: UCF98193.1

aerobic respiration I (cytochrome c)
1. dihydronicotinamide adenine dinucleotide-coenzyme Q reductase (rxn08975_c0), EC 1.6.5.2, 1.6.5.3, 1.6.5.9
   NADH + H+ + Ubiquinone-8 => NAD + Ubiquinol-8  (cytosol)
   Genes: UCF96401.1
2. fumarate reductase complex (i.e. FRD, involved in anaerobic respiration, repressed in aerobic respiration) (rxn09272_c0), EC 1.3.5.1, 1.3.99.1
   Succinate + Ubiquinone-8 <=> Fumarate + Ubiquinol-8  (cytosol)
   Genes: UCF96711.1 or UCF98282.1 or UCF97998.1 or UCF99491.1 or UCF96712.1 or UCF98282.1 or UCF97998.1

acetoin degradation
1. acetyl-CoA:acetoin O-acetyltransferase (rxn09953_c0), EC 2.3.1.190
   ACTN + NAD + CoA <=> NADH + Acetyl-CoA + H+ + Acetaldehyde  (cytosol)
   Genes: UCF98978.1 or UCF98267.1 or UCF98507.1 or UCF96074.1 or UCF98508.1 or UCF97796.1 or UCF96096.1 or UCF96074.1

ophiobolin F biosynthesis
1. geranylgeranyl-diphosphate:isopentenyl-diphosphate transtransferase (rxn05287_c0), EC 2.5.1.81
   Isopentenyldiphosphate + Geranylgeranyl diphosphate => pendp + PPi + H+  (cytosol)
   Genes: UCF98693.1

enterobacterial common antigen biosynthesis
1. UDP-N-acetyl-D-glucosamine:undecaprenyl-phosphate N-acetyl-D-glucosamine phosphotransferase (rxn08040_c0), EC 2.7.8.33
   UDP-N-acetylglucosamine + Undecaprenylphosphate <=> Undecaprenyl diphospho N-acetyl-glucosamine + UMP  (cytosol)
   Genes: UCF97166.1

Selenocompound metabolism
1. ATP:selenide, water phosphotransferase (rxn02569_c0), EC 2.7.9.3
   Selenide + H2O + ATP => Selenophosphate + Phosphate + AMP + 2 H+  (cytosol)
   Genes: UCF96785.1

long-chain fatty acid activation
1. acyl-coenzyme A ligase (rxn09449_c0), EC 6.2.1.3
   ATP + CoA + ocdca => PPi + AMP + H+ + strcoa  (cytosol)
   Genes: UCF96362.1 or UCF99258.1
2. acyl-coenzyme A ligase (rxn05736_c0), EC 6.2.1.3
   ATP + CoA + Myristic acid => PPi + AMP + H+ + Myristoyl-CoA  (cytosol)
   Genes: UCF96362.1 or UCF99258.1

Carbon fixation pathways in prokaryotes
1. Succinate:(acceptor) oxidoreductase (rxn00288_c0), EC 1.3.99.1
   Fumarate + FADH2 => FAD + Succinate + H+  (cytosol)
   Genes: UCF98282.1 or UCF97998.1

Styrene degradation
1. AMID5 (rxn03839_c0), EC 3.5.1.4
   Acrylamide + H2O => Acrylate + NH3  (cytosol)
   Genes: UCF97764.1

trehalose biosynthesis I
1. UDPglucose:D-glucose-6-phosphate 1-alpha-D-glucosyltransferase (rxn00605_c0), EC 2.4.1.15
   UDP-glucose + D-glucose-6-phosphate <=> UDP + Trehalose 6-phosphate  (cytosol)
   Genes: UCF99918.1

9-decynoate biosynthesis
1. acyl-[acyl-carrier-protein] synthetase  (n-C10:0) (rxn08021_c0), EC 6.2.1.20
   Decanoate + ATP + ACP => PPi + AMP + H+ + Decanoyl-ACP  (cytosol)
   Genes: UCF98954.1

muropeptide degradation
1. L-alanyl-gamma-glutamate epimerase (rxn08100_c0), EC 5.1.1.-, 5.1.1.20
   L-alanine-D-glutamate <=> L-alanine-L-glutamate  (cytosol)
   Genes: UCF97551.1

sedoheptulose bisphosphate bypass
1. ATP:Sedoheptulose 7-phosphate 1-phosphotransferase (rxn01343_c0), EC 2.7.1.11
   ATP + Sedoheptulose7-phosphate => ADP + H+ + Sedoheptulose 1,7-bisphosphate  (cytosol)
   Genes: UCF99796.1 or UCF98696.1

pentose phosphate pathway (oxidative branch) I
1. D-glucose-6-phosphate:NADP+ 1-oxidoreductase (rxn00604_c0), EC 1.1.1.363, 1.1.1.49
   NADP + D-glucose-6-phosphate <=> NADPH + H+ + 6-phospho-D-glucono-1-5-lactone  (cytosol)
   Genes: UCF99106.1

Xylene degradation
1. propanal:NAD+ oxidoreductase (CoA-acylating) (rxn09944_c0), EC 1.2.1.-, 1.2.1.87
   NAD + CoA + Propanal <=> NADH + H+ + Propionyl-CoA  (cytosol)
   Genes: UCF99911.1

Sphingolipid metabolism
1. Palmitoyl-CoA:L-serine C-palmitoyltransferase (decarboxylating) (rxn00948_c0), EC 2.3.1.50
   L-Serine + H+ + Palmitoyl-CoA => 3-Dehydrosphinganine + CoA + CO2  (cytosol)
   Genes: UCG00011.1

superpathway of fucose and rhamnose degradation
1. RXN0-5306 (rxn26307_c0), EC 5.1.3.-, 5.1.3.32
   alpha-L-Rhamnose <=> beta-L-Rhamnose  (cytosol)
   Genes: UCF99653.1
2. RXN0-5298 (rxn26305_c0), EC 5.1.3.-, 5.1.3.29
   6-deoxy-alpha-L-galactopyranose <=> 6-deoxy-beta-L-galactopyranose  (cytosol)
   Genes: UCF99213.1

biotin biosynthesis II
1. L-lysine:8-amino-7-oxononanoate aminotransferase (rxn40439_c0), EC 2.6.1.105
   L-Lysine + 8-Amino-7-oxononanoate <=> Allysine + 7-8-Diaminononanoate  (cytosol)
   Genes: UCF96835.1

reductive acetyl coenzyme A pathway I (homoacetogenic bacteria)
1. acetyl-CoA:corrinoid protein O-acetyltransferase (rxn19033_c0), EC 2.3.1.169
   Corrinoid-Fe-S-proteins + Acetyl-CoA <=> CH3-Co(III)FeSP + CoA + CO  (cytosol)
   Genes: UCF99363.1
2. rxn40505_c0, EC 1.2.7.4
   2 Oxidized-ferredoxins + H2O + CO <=> 2 Reduced-ferredoxins + CO2 + 3 H+  (cytosol)
   Genes: UCF99357.1 or UCF99356.1

pyruvate fermentation to acetate and lactate I
1. pyruvate:NAD+ 2-oxidoreductase (CoA-acetylating) (rxn00154_c0), EC 1.2.1.-, 1.2.1.M10, 1.2.4.1
   NAD + CoA + Pyruvate => NADH + CO2 + Acetyl-CoA  (cytosol)
   Genes: UCF99504.1 or UCF99505.1 or UCF98977.1 or UCG00261.1 or UCF99506.1 or UCF97797.1 or UCF99507.1

S-methyl-5'-thioadenosine degradation III
1. S-methyl-5'-thioadenosine amidohydrolase (rxn16503_c0), EC 3.5.4.31
   H2O + H+ + 5-Methylthioadenosine => 5'-Deoxy-5'-methylthioinosine + NH3  (cytosol)
   Genes: UCF99579.1

bis(tungstenpterin) cofactor biosynthesis
1. tungstate transport via ABC system (periplasm) (rxn09333_c0), EC 7.3.2.g
   tungstate [extracellular space] + H2O [cytosol] + ATP [cytosol] => tungstate [cytosol] + ADP [cytosol] + Phosphate [cytosol] + H+ [cytosol]
   Genes: UCF98171.1 or UCF98172.1

methylerythritol phosphate pathway I
1. rxn43581_c0, EC 1.17.7.3
   1-Hydroxy-2-methyl-2-butenyl 4-diphosphate + Oxidized-flavodoxins + H2O <=> Reduced-flavodoxins + 2 H+ + 2-C-methyl-D-erythritol2-4-cyclodiphosphate  (cytosol)
   Genes: UCF99018.1

glycogen degradation I
1. maltodextrin phosphorylase (rxn26127_c0), EC 2.4.1.1
   Phosphate + Maltotetraose => Glucose-1-phosphate + Amylotriose  (cytosol)
   Genes: UCF96677.1

L-lysine degradation VII
1. RXN-8243 (rxn24718_c0)
   H2O2 + 2-Oxo-6-aminocaproate => 5-Aminopentanoate + H2O + CO2  (cytosol)

superpathway of (Kdo)2-lipid A biosynthesis
1. D-arabinose-5-phosphate aldose-ketose-isomerase (rxn01117_c0), EC 5.3.1.13
   D-Ribulose5-phosphate => D-Arabinose5-phosphate  (cytosol)

Lipid A-core biosynthesis (E. coli K-12)
1. heptosyltransferase I (LPS core synthesis) (rxn08710_c0), EC 2.4.-.-
   kdo2-lipid a + ADP-L-glycero-D-manno-heptose + 3 H+ => heptosyl-kdo2-lipidA + ADP  (cytosol)
2. heptosyltransferase II (LPS core synthesis) (rxn08711_c0), EC 2.-.-.-
   ADP-L-glycero-D-manno-heptose + heptosyl-kdo2-lipidA => ADP + heptosyl-heptosyl-kdo2-lipidA  (cytosol)

L-histidine degradation V
1. rxn45106_c0, EC 2.6.1.58
   Pyruvate + L-Histidine => L-Alanine  (cytosol)

mixed acid fermentation
1. phosphate:oxaloacetate carboxy-lyase (phosphorylating) (rxn20508_c0), EC 4.1.1.31
   Phosphate + Oxaloacetate => Phosphoenolpyruvate + H2CO3  (cytosol)

ATP biosynthesis
1. coupling factors (F0, F1 and CF1) (rxn10042_c0), EC 3.6.3.14, 7.1.2.2
   ADP [cytosol] + Phosphate [cytosol] + 4 H+ [extracellular space] => H2O [cytosol] + ATP [cytosol] + 3 H+ [cytosol]